Threonine and Lysine Metabolism in an organism or community that the file does not name
Subsystem of P1_B3 (Mvgnu/glyclact), a genome-scale metabolic model of an organism or community that the file does not name. It holds 17 reactions and 25 genes.
The model file names no subsystems; reactions are grouped by the subsystem or pathway that their identifiers have in BiGG, VMH, KEGG or MetaCyc, so a group may be only a fragment of its pathway.

1. Aminopropanol dehydrogenase reversible (APPLDHr), EC 1.1.1.75, 2.3.1.37
   Aminoacetone + H+ + NADH <-> 1-Aminopropan-2-ol + NAD+  (cytosol)
   Genes: BBFJKGGH_01109
   Rhea 16517, 16518; KEGG R03759; MetaNetX MNXR95894

2. Aspartate kinase (ASPK), EC 2.7.2.4
   L-Aspartate + ATP <-> 4-Phospho-L-aspartate + ADP  (cytosol)
   Genes: BBFJKGGH_01456 or BBFJKGGH_03485 or BBFJKGGH_04084
   Rhea 23776, 23777; KEGG R00480; MetaNetX MNXR96085

3. Aspartate-semialdehyde dehydrogenase (ASAD), EC 1.2.1.11
   L-Aspartate 4-semialdehyde + NADP+ + Phosphate <-> 4-Phospho-L-aspartate + H+ + NADPH  (cytosol)
   Genes: BBFJKGGH_03486
   Rhea 24284, 24285; KEGG R02291; MetaNetX MNXR96039

4. L-allo-threonine dehydrogenase (ATHRDHr), EC 1.1.1.381
   L-Allo-threonine + NADP+ <-> L-2-Amino-3-oxobutanoate + H+ + NADPH  (cytosol)
   Genes: BBFJKGGH_01461 or BBFJKGGH_03764 or BBFJKGGH_04798
   Rhea 30055, 30056; KEGG R10851; MetaNetX MNXR96121

5. Homoserine dehydrogenase (NADPH) (HSDy), EC 1.1.1.3
   L-Homoserine + NADP+ <-> L-Aspartate 4-semialdehyde + H+ + NADPH  (cytosol)
   Genes: BBFJKGGH_04589
   Rhea 15761, 15762; KEGG R01775; MetaNetX MNXR100734

6. Dihydrodipicolinate synthase (DHDPS)
   L-Aspartate 4-semialdehyde + Pyruvate -> 2,3-Dihydrodipicolinate + 2 H2O + H+  (cytosol)
   Genes: BBFJKGGH_03484
   Rhea 14845, 14846; MetaNetX MNXR125801

7. Dihydrodipicolinate reductase (NADPH) (DHDPRy), EC 1.3.1.26
   2,3-Dihydrodipicolinate + H+ + NADPH -> NADP+ + 2,3,4,5-Tetrahydrodipicolinate  (cytosol)
   Genes: BBFJKGGH_00749
   MetaNetX MNXR134418

8. Tetrahydrodipicolinate succinylase (THDPS), EC 2.3.1.117
   H2O + Succinyl-CoA + 2,3,4,5-Tetrahydrodipicolinate -> CoA + N-Succinyl-2-L-amino-6-oxoheptanedioate  (cytosol)
   Genes: BBFJKGGH_04486
   Rhea 17325, 17326; KEGG R04365; MetaNetX MNXR104806

9. Succinyldiaminopimelate transaminase (SDPTA), EC 2.6.1.17
   2-Oxoglutarate + N-Succinyl-LL-2,6-diaminoheptanedioate <-> L-Glutamate + N-Succinyl-2-L-amino-6-oxoheptanedioate  (cytosol)
   Genes: BBFJKGGH_00441 or BBFJKGGH_01710
   Rhea 11960, 11961; KEGG R04475; MetaNetX MNXR104301

10. Homoserine kinase (HSK), EC 2.7.1.39
   ATP + L-Homoserine -> ADP + H+ + O-Phospho-L-homoserine  (cytosol)
   Genes: BBFJKGGH_04591
   Rhea 13985, 13986; KEGG R01771; MetaNetX MNXR100737

11. Threonine synthase (THRS), EC 4.2.3.1
   H2O + O-Phospho-L-homoserine -> Phosphate + L-Threonine  (cytosol)
   Genes: BBFJKGGH_02786 or BBFJKGGH_04590
   Rhea 10840, 10841; KEGG R01466; MetaNetX MNXR104846

12. Succinyl-diaminopimelate desuccinylase (SDPDS), EC 3.5.1.18
   H2O + N-Succinyl-LL-2,6-diaminoheptanedioate -> LL-2,6-Diaminoheptanedioate + Succinate  (cytosol)
   Genes: BBFJKGGH_00562 or BBFJKGGH_01173 or BBFJKGGH_03383 or BBFJKGGH_04203
   Rhea 22608, 22609; KEGG R02734; MetaNetX MNXR104300

13. Diaminopimelate epimerase (DAPE), EC 5.1.1.7
   LL-2,6-Diaminoheptanedioate <-> Meso-2,6-Diaminoheptanedioate  (cytosol)
   Genes: BBFJKGGH_04596
   Rhea 15393, 15394; KEGG R02735; MetaNetX MNXR97143

14. Diaminopimelate decarboxylase (DAPDC), EC 4.1.1.20
   Meso-2,6-Diaminoheptanedioate + H+ -> CO2 + L-Lysine  (cytosol)
   Genes: BBFJKGGH_03735
   Rhea 15101, 15102; KEGG R00451; MetaNetX MNXR97141

15. Lysine 2,3-aminomutase (LYSAM), EC 5.4.3.2
   L-Lysine <-> (3S)-3,6-Diaminohexanoate  (cytosol)
   Genes: BBFJKGGH_03381
   Rhea 19177, 19178; KEGG R00461; MetaNetX MNXR101254

16. Lysine decarboxylase (LYSDC), EC 4.1.1.18
   H+ + L-Lysine -> 1,5-Diaminopentane + CO2  (cytosol)
   Genes: BBFJKGGH_05210
   Rhea 22352, 22353; KEGG R00462; MetaNetX MNXR101256

17. L-allo-Threonine Aldolase (THRA2)
   L-Allo-threonine -> Acetaldehyde + Glycine  (cytosol)

Genes: BBFJKGGH_01109, BBFJKGGH_03486, BBFJKGGH_01456, BBFJKGGH_03485, BBFJKGGH_04084, BBFJKGGH_01461, BBFJKGGH_03764, BBFJKGGH_04798, BBFJKGGH_03735, BBFJKGGH_04596, BBFJKGGH_00749, BBFJKGGH_03484, BBFJKGGH_04589, BBFJKGGH_04591, BBFJKGGH_03381, BBFJKGGH_05210, BBFJKGGH_00562, BBFJKGGH_01173, BBFJKGGH_03383, BBFJKGGH_04203, BBFJKGGH_00441, BBFJKGGH_01710, BBFJKGGH_04486, BBFJKGGH_02786, BBFJKGGH_04590